28449.59 (emmamglass/Bacterial_Pathogens_GENRE_Database): Retinol metabolism
Organism: Neisseria subflava
3 reactions and 4 genes.
The model file names no subsystems; reactions are grouped by the subsystem or pathway that their identifiers have in BiGG, VMH, KEGG or MetaCyc, so a group may be only a fragment of its pathway.
Gene identifiers with a prefix, such as evi:Echvi_3364, appear to be sequence matches in KEGG and can belong to other species.

reaction | equation | compartment | EC | gene rule | PMID
rxn11894_c: rxn11894 | 9-cis-Retinol + NADP ⇌ 9-cis-Retinal + NADPH + H+ | cytosol | 1.1.1.- | evi:Echvi_3364 | -
rxn33016_c: Retinol: Nadp+ Oxidoreductase | Retinol + NADP ⇌ Retinal + NADPH + H+ | cytosol | 1.1.1.-, 1.1.1.300 | evi:Echvi_3364 | -
rxn32074_c: Retinol Dehydrogenase | NAD + Retinol ⇌ NADH + H+ + Retinal | cytosol | 1.1.1.1, 1.1.1.105 | nfv:FAH67_06175 or nmt:NMV_1092 or std:SPPN_10495 | -

Genes: evi:Echvi_3364, nfv:FAH67_06175, nmt:NMV_1092, std:SPPN_10495